Fatty acid metabolism - Levilactobacillus zymae
KEGG pathway lzy01212
Organism: Levilactobacillus zymae (Prokaryotes > Bacteria > Bacilli > Levilactobacillus)
Projected from a reference pathway through KEGG orthologs, so not all of it need apply to this organism.
Class: Pathway map

Reactions:
- 3-Oxohexanoyl-CoA <=> Butanoyl-CoA + Acetyl-CoA. Acetyl-CoA + Butanoyl-CoA <=> CoA + 3-Oxohexanoyl-CoA (R01177, EC 2.3.1.9). Catalysed by acetyl-CoA C-acetyltransferase: LZ3411_2371.
- Acetoacetyl-CoA <=> Acetyl-CoA. 2 Acetyl-CoA <=> CoA + Acetoacetyl-CoA (R00238, EC 2.3.1.9). Catalysed by acetyl-CoA C-acetyltransferase: LZ3411_2371.
